AGORA2 Streptococcus gallolyticus subsp gallolyticus TX20005: Aminosugar metabolism
Organism: Streptococcus gallolyticus subsp gallolyticus TX20005
14 reactions and 21 genes.

reaction | equation | compartment | EC | gene rule | PMID
Phosphoacetylglucosamine Mutase | N-acetyl-D-glucosamine 6-phosphate(2-) ⇌ N-Acetyl-D-glucosamine 1-phosphate | cytosol | 5.4.2.3 | HMPREF9352_RS04620 or FOC63_RS08980 [WP_009854052.1] | -
UDP-N-Acetylglucosamine Diphosphorylase | N-Acetyl-D-glucosamine 1-phosphate + H+ + UTP → Diphosphate + UDP-N-acetyl-alpha-D-glucosamine(2-) | cytosol | 2.7.7.23 | 545774.3.1210_5_4.peg | -
UDP-N-acetylglucosamine 2-epimerase | UDP-N-acetyl-alpha-D-glucosamine(2-) ⇌ UDP-N-acetyl-D-mannosamine | cytosol | 5.1.3.14 | - | -
beta-1,4-N-acetylmannosaminyltransferase | UDP-N-acetyl-D-mannosamine + Undecaprenyl diphospho N-acetyl-glucosamine ⇌ N-Acetyl-beta-D-mannosaminyl-1,4-N-acetyl-D- glucosaminyldiphosphoundecaprenol + H+ + UDP | cytosol | 2.4.1.187 | - | -
UDP-N-Acetylglucosamine 4-Epimerase | UDP-N-acetyl-alpha-D-glucosamine(2-) ⇌ UDP-N-acetyl-D-galactosamine(2-) | cytosol | 5.1.3.7 | HMPREF9352_RS00955 or FOC63_RS10280 [WP_012962005.1] or HMPREF9352_RS03575 or galE [WP_009853843.1] or HMPREF9352_RS03535 or HMPREF9352_RS09725 | -
UDP-N-acetylglucosamine 1-carboxyvinyltransferase (EC 2.5.1.7) | Phosphoenolpyruvate + UDP-N-acetyl-alpha-D-glucosamine(2-) ⇌ phosphate + UDP-N-acetyl-3-O-(1-carboxyvinyl)-D-glucosamine | cytosol | 2.5.1.7 | FOC63_RS08150 [WP_009853889.1] or HMPREF9352_RS03795 or murA [WP_043878543.1] or HMPREF9352_RS03915 | -
N-acetylneuraminate synthase | N-acetyl-D-mannosamine + H2O + Phosphoenolpyruvate → N-acetylneuraminate + phosphate | cytosol | 2.5.1.56, 4.1.3.19 | metK [WP_009853886.1] | -
CMP Sialic Acid Synthase | N-acetylneuraminate + CTP → CMP-N-acetyl-beta-neuraminate(2-) + Diphosphate | cytosol | 2.7.7.43 | HMPREF9352_RS05915 | -
N-Acetylglucosamine-6-Phosphate Deacetylase | N-acetyl-D-glucosamine 6-phosphate(2-) + H2O → Acetate + D-Glucosamine 6-phosphate | cytosol | 3.5.1.25 | HMPREF9352_RS01655 or nagA [WP_009853461.1] | -
Glucosamine-6-Phosphate Deaminase | D-Glucosamine 6-phosphate + H2O → D-Fructose 6-phosphate + Ammonium | cytosol | 3.5.99.6 | nagB [WP_013642867.1] or HMPREF9352_RS03230 | -
Glutamine-Fructose-6-Phosphate Transaminase | D-Fructose 6-phosphate + L-glutamine → D-Glucosamine 6-phosphate + L-glutamate | cytosol | 2.6.1.16 | 545774.3.543.peg | -
N-Acetyl-D-Mannosamine Kinase | N-acetyl-D-mannosamine + ATP → N-acetyl-D-mannosamine 6-phosphate(2-) + ADP + H+ | cytosol | 2.7.1.60 | HMPREF9352_RS00800 | -
N-Acetylneuraminate 9-Phosphate Pyruvate-Lyase (Pyruvate-Phosphorylating) | N-acetyl-D-mannosamine 6-phosphate(2-) + H2O + Phosphoenolpyruvate → N-Acetylneuraminate 9-phosphate + phosphate | cytosol | 2.5.1.57 | metK [WP_009853886.1] | -
UDPglucosamine 4-epimerase | UDP-glucosamine ⇌ UDP-galactosamine | cytosol | - | HMPREF9352_RS03535 or HMPREF9352_RS09725 or HMPREF9352_RS03575 or galE [WP_009853843.1] or HMPREF9352_RS00955 or FOC63_RS10280 [WP_012962005.1] | -